Pathway: Exopolysaccharide biosynthesis - Prosthecochloris sp. CIB 2401
KEGG pathway proc00543
Organism: Prosthecochloris sp. CIB 2401 (Prokaryotes > Bacteria > Chlorobiota > Prosthecochloris)
The steps and any description are KEGG's general ones. This genome's genes are matched to them by orthology.
Class: Metabolism > Glycan biosynthesis and metabolism

Extracellular polysaccharides or exopolysaccharides (EPS) are diverse macromolecules synthesized by microorganisms and secreted into the surrounding environment. Major parts of biofilms for bacterial communities are formed by exopolysaccharides, such as colonic acid, alginate, Psl polysaccharide, poly-N-acetyl-glucosamine and vibrio polysaccharide. Other examples of EPSs include amylovoran and stewartan in plant-pathogenic bacteria, as well as industrially used xanthan.

## Genes
- wecA_1 (Ptc2401_00797): Undecaprenyl-phosphate alpha-N-acetylglucosaminyl 1-phosphate transferase [K02851; EC 2.7.8.33, 2.7.8.35]
- wecA_2 (Ptc2401_00802): Undecaprenyl-phosphate alpha-N-acetylglucosaminyl 1-phosphate transferase [K02851; EC 2.7.8.33, 2.7.8.35]
- cysE_1 (Ptc2401_00657): Serine acetyltransferase [K00640; EC 2.3.1.30]
- cysE_2 (Ptc2401_01133): Serine acetyltransferase [K00640; EC 2.3.1.30]
- cysE_3 (Ptc2401_01136): Serine acetyltransferase [K00640; EC 2.3.1.30]
